A KEGG organism pathway
Organism: Ferrimonas lipolytica (Prokaryotes > Bacteria > other Gammaproteobacteria > Ferrimonas)
The steps and any description are KEGG's general ones. This genome's genes are matched to them by orthology.

[Reaction sequence 1]
1. ADP => dADP. dADP + Thioredoxin disulfide + H2O <=> Thioredoxin + ADP (R02017, EC 1.17.4.1). Catalysed by ribonucleoside-diphosphate reductase alpha chain: nrdA (HER31_06895); ribonucleoside-diphosphate reductase beta chain: nrdB (HER31_06900).
2. dADP <=> dATP. ATP + dADP <=> ADP + dATP (R01137, EC 2.7.4.6). Catalysed by nucleoside-diphosphate kinase: ndk (HER31_08930).
3. New starting compound: GDP => dGDP. dGDP + Thioredoxin disulfide + H2O <=> GDP + Thioredoxin (R02019, EC 1.17.4.1). Catalysed by ribonucleoside-diphosphate reductase alpha chain: nrdA; ribonucleoside-diphosphate reductase beta chain: nrdB.
4. dGDP <=> dGTP. ATP + dGDP <=> ADP + dGTP (R01857, EC 2.7.4.6). Catalysed by nucleoside-diphosphate kinase: ndk.
5. New starting compound: CDP => dCDP. dCDP + Thioredoxin disulfide + H2O <=> Thioredoxin + CDP (R02024, EC 1.17.4.1). Catalysed by ribonucleoside-diphosphate reductase alpha chain: nrdA; ribonucleoside-diphosphate reductase beta chain: nrdB.
6. dCDP <=> dCTP. ATP + dCDP <=> ADP + dCTP (R02326, EC 2.7.4.6). Catalysed by nucleoside-diphosphate kinase: ndk.
7. New starting compound: UDP <=> dUDP. dUDP + Thioredoxin disulfide + H2O <=> Thioredoxin + UDP (R02018, EC 1.17.4.1). Catalysed by ribonucleoside-diphosphate reductase alpha chain: nrdA; ribonucleoside-diphosphate reductase beta chain: nrdB.
8. dUDP <=> dUTP. ATP + dUDP <=> ADP + dUTP (R02331, EC 2.7.4.6). Catalysed by nucleoside-diphosphate kinase: ndk.

[Reaction sequence 2]
1. UDP <=> dUDP. Reaction R02018 (nrdA, nrdB), as in step 7 of reaction sequence 1.
2. dUDP <=> dUTP. Reaction R02331 (ndk), as in step 8 of reaction sequence 1.
3. dUTP => dUMP. dUTP + H2O <=> dUMP + Diphosphate (R02100, EC 3.6.1.23). Catalysed by dUTP diphosphatase: dut (HER31_16400).
4. dUMP => dTMP. dUMP + 5,10-Methylenetetrahydrofolate <=> Dihydrofolate + dTMP (R02101, EC 2.1.1.45). Catalysed by thymidylate synthase: HER31_11800.
5. dTMP => dTDP. ATP + dTMP <=> ADP + dTDP (R02094, EC 2.7.4.9). Catalysed by dTMP kinase: HER31_06515.
6. dTDP <=> dTTP. ATP + dTDP <=> ADP + dTTP (R02093, EC 2.7.4.6). Catalysed by nucleoside-diphosphate kinase: ndk.

[Reaction sequence 3]
1. IMP => Xanthosine 5'-phosphate. IMP + NAD+ + H2O <=> Xanthosine 5'-phosphate + NADH + H+ (R01130, EC 1.1.1.205). Catalysed by IMP dehydrogenase: guaB (HER31_08870).
2. Xanthosine 5'-phosphate => GMP. ATP + Xanthosine 5'-phosphate + Ammonia <=> AMP + Diphosphate + GMP (R01230, EC 6.3.5.2). Catalysed by GMP synthase (glutamine-hydrolysing): guaA (HER31_08865). Alternatively: ATP + Xanthosine 5'-phosphate + L-Glutamine + H2O <=> AMP + Diphosphate + GMP + L-Glutamate (R01231, EC 6.3.5.2). Catalysed by GMP synthase (glutamine-hydrolysing): guaA.
3. GMP <=> GDP. ATP + GMP <=> ADP + GDP (R00332, EC 2.7.4.8). Catalysed by guanylate kinase: gmk (HER31_16325).
4. GDP <=> GTP. ATP + GDP <=> ADP + GTP (R00330, EC 2.7.4.6). Catalysed by nucleoside-diphosphate kinase: ndk.

[Reaction sequence 4]
1. UMP <=> UDP. ATP + UMP <=> ADP + UDP (R00158, EC 2.7.4.22). Catalysed by uridylate kinase: pyrH (HER31_11175).
2. UDP <=> UTP. ATP + UDP <=> ADP + UTP (R00156, EC 2.7.4.6). Catalysed by nucleoside-diphosphate kinase: ndk.
3. UTP => CTP. ATP + UTP + Ammonia <=> ADP + Orthophosphate + CTP (R00571, EC 6.3.4.2). Catalysed by CTP synthase: HER31_00735. Alternatively: ATP + UTP + L-Glutamine + H2O <=> ADP + Orthophosphate + CTP + L-Glutamate (R00573, EC 6.3.4.2). Catalysed by CTP synthase: HER31_00735.
4. CTP <=> CDP. ATP + CDP <=> ADP + CTP (R00570, EC 2.7.4.6). Catalysed by nucleoside-diphosphate kinase: ndk.

[Reaction sequence 5]
1. IMP => N6-(1,2-Dicarboxyethyl)-AMP. GTP + IMP + L-Aspartate <=> GDP + Orthophosphate + N6-(1,2-Dicarboxyethyl)-AMP (R01135, EC 6.3.4.4). Catalysed by adenylosuccinate synthase: HER31_18175.
2. N6-(1,2-Dicarboxyethyl)-AMP => AMP. N6-(1,2-Dicarboxyethyl)-AMP <=> Fumarate + AMP (R01083, EC 4.3.2.2). Catalysed by adenylosuccinate lyase: purB (HER31_07185).
3. AMP <=> ADP. ATP + AMP <=> 2 ADP (R00127, EC 2.7.4.3). Catalysed by adenylate kinase: adk (HER31_09810).
4. ADP <=> ATP. ATP + NDP <=> ADP + Nucleoside triphosphate (R00331, EC 2.7.4.6). Catalysed by nucleoside-diphosphate kinase: ndk.

[Reaction sequence 6 (genes listed for only part of it)]
1. AMP => IMP. Reaction R00181. No gene is listed for this step.
2. IMP => Inosine. IMP + H2O <=> Inosine + Orthophosphate (R01126, EC 3.1.3.5). Catalysed by 5'-nucleotidase: HER31_08645; 5'/3'-nucleotidase: surE (HER31_00765); 5'-nucleotidase / UDP-sugar diphosphatase: HER31_04125, HER31_09455.
3. From the substrate of step 1: AMP => Adenosine. AMP + H2O <=> Adenosine + Orthophosphate (R00183, EC 3.1.3.5). Catalysed by 5'-nucleotidase: HER31_08645; 5'/3'-nucleotidase: surE; 5'-nucleotidase / UDP-sugar diphosphatase: HER31_04125, HER31_09455.
4. Adenosine => Inosine. Adenosine + H2O <=> Inosine + Ammonia (R01560, EC 3.5.4.4). Catalysed by adenosine deaminase: add (HER31_01120), add (HER31_07720); purine-nucleoside/S-methyl-5'-thioadenosine phosphorylase / adenosine deaminase: pgeF (HER31_00065).
5. Inosine <=> Hypoxanthine. Inosine + Orthophosphate <=> Hypoxanthine + alpha-D-Ribose 1-phosphate (R01863, EC 2.4.2.1). Catalysed by purine-nucleoside phosphorylase: deoD (HER31_03025); purine-nucleoside/S-methyl-5'-thioadenosine phosphorylase / adenosine deaminase: pgeF.
6. Hypoxanthine => Xanthine. Reaction R01768 or R01769. No gene is listed for this step.
7. Xanthine => Urate. Reaction R02103 or R02107. No gene is listed for this step.

[Reaction sequence 7 (genes listed for only part of it)]
1. GMP => Guanosine. GMP + H2O <=> Guanosine + Orthophosphate (R01227, EC 3.1.3.5). Catalysed by 5'-nucleotidase: HER31_08645; 5'/3'-nucleotidase: surE; 5'-nucleotidase / UDP-sugar diphosphatase: HER31_04125, HER31_09455.
2. Guanosine <=> Guanine. Guanosine + Orthophosphate <=> Guanine + alpha-D-Ribose 1-phosphate (R02147, EC 2.4.2.1). Catalysed by purine-nucleoside phosphorylase: deoD; purine-nucleoside/S-methyl-5'-thioadenosine phosphorylase / adenosine deaminase: pgeF.
3. Guanine => Xanthine. Reaction R01676. No gene is listed for this step.
4. Xanthine => Urate. Reaction R02103 or R02107. No gene is listed for this step.

[Further reactions]
  AMP => Adenine. AMP + H2O <=> Adenine + D-Ribose 5-phosphate (R00182, EC 3.2.2.4). Catalysed by pyrimidine/purine-5'-nucleotide nucleosidase: HER31_09175.
  Adenine <=> AMP. AMP + Diphosphate <=> Adenine + 5-Phospho-alpha-D-ribose 1-diphosphate (R00190, EC 2.4.2.7). Catalysed by adenine phosphoribosyltransferase: apt (HER31_02740).
  Adenine => Hypoxanthine. Adenine + H2O <=> Hypoxanthine + Ammonia (R01244, EC 3.5.4.2). Catalysed by adenine deaminase: HER31_13940.
  Hypoxanthine => IMP. IMP + Diphosphate <=> Hypoxanthine + 5-Phospho-alpha-D-ribose 1-diphosphate (R01132, EC 2.4.2.8). Catalysed by hypoxanthine phosphoribosyltransferase: hpt (HER31_00050).
  GMP => IMP. IMP + Ammonia + NADP+ <=> GMP + NADPH + H+ (R01134, EC 1.7.1.7). Catalysed by GMP reductase: HER31_15690.
  dGTP => Deoxyguanosine. dGTP + H2O <=> Deoxyguanosine + Triphosphate (R01856, EC 3.1.5.1). Catalysed by dGTPase: HER31_04130.
  dGMP => Deoxyguanosine. dGMP + H2O <=> Deoxyguanosine + Orthophosphate (R01968, EC 3.1.3.5, 3.1.3.89). Catalysed by 5'-nucleotidase: HER31_08645; 5'/3'-nucleotidase: surE; 5'-deoxynucleotidase: yfbR (HER31_04135), yfbR (HER31_11835); 5'-nucleotidase / UDP-sugar diphosphatase: HER31_04125, HER31_09455.
  Deoxyguanosine <=> Guanine. Deoxyguanosine + Orthophosphate <=> Guanine + 2-Deoxy-D-ribose 1-phosphate (R01969, EC 2.4.2.1). Catalysed by purine-nucleoside phosphorylase: deoD.
  Guanine => GMP. GMP + Diphosphate <=> Guanine + 5-Phospho-alpha-D-ribose 1-diphosphate (R01229, EC 2.4.2.8). Catalysed by hypoxanthine phosphoribosyltransferase: hpt.
  dGMP <=> dGDP. ATP + dGMP <=> ADP + dGDP (R02090, EC 2.7.4.8). Catalysed by guanylate kinase: gmk.
  CMP => Cytosine. CMP + H2O <=> Cytosine + D-Ribose 5-phosphate (R00510, EC 3.2.2.10). Catalysed by pyrimidine/purine-5'-nucleotide nucleosidase: HER31_09175.
  Uracil => UMP. UMP + Diphosphate <=> Uracil + 5-Phospho-alpha-D-ribose 1-diphosphate (R00966, EC 2.4.2.9). Catalysed by uracil phosphoribosyltransferase: upp (HER31_08600).
  UMP => Uridine. UMP + H2O <=> Uridine + Orthophosphate (R00963, EC 3.1.3.5). Catalysed by 5'-nucleotidase: HER31_08645; 5'/3'-nucleotidase: surE; 5'-nucleotidase / UDP-sugar diphosphatase: HER31_04125, HER31_09455.
  Uridine => UMP. ATP + Uridine <=> ADP + UMP (R00964, EC 2.7.1.48). Catalysed by uridine kinase: udk (HER31_06495).
  UMP => Uracil. UMP + H2O <=> Uracil + D-Ribose 5-phosphate (R12955, EC 3.2.2.10). Catalysed by pyrimidine/purine-5'-nucleotide nucleosidase: HER31_09175.
  Uridine => UMP. GTP + Uridine <=> GDP + UMP (R00968, EC 2.7.1.48). Catalysed by uridine kinase: udk.
  Uridine => Uracil. Uridine + H2O <=> Uracil + D-Ribose (R01080, EC 3.2.2.3, 3.2.2.8). Catalysed by pyrimidine-specific ribonucleoside hydrolase: rihA (HER31_16335).
  Uridine <=> Uracil. Uridine + Orthophosphate <=> Uracil + alpha-D-Ribose 1-phosphate (R01876, EC 2.4.2.3). Catalysed by uridine phosphorylase: udp (HER31_13360).
  CMP => Cytidine. CMP + H2O <=> Cytidine + Orthophosphate (R00511, EC 3.1.3.5). Catalysed by 5'-nucleotidase: HER31_08645; 5'/3'-nucleotidase: surE; 5'-nucleotidase / UDP-sugar diphosphatase: HER31_04125, HER31_09455.
  Cytidine => CMP. ATP + Cytidine <=> ADP + CMP (R00513, EC 2.7.1.48). Catalysed by uridine kinase: udk.
  CMP <=> CDP. ATP + CMP <=> ADP + CDP (R00512, EC 2.7.4.25). Catalysed by CMP/dCMP kinase: cmk (HER31_06860).
  Cytidine => CMP. GTP + Cytidine <=> GDP + CMP (R00517, EC 2.7.1.48). Catalysed by uridine kinase: udk.
  Cytidine => Uridine. Cytidine + H2O <=> Uridine + Ammonia (R01878, EC 3.5.4.5). Catalysed by cytidine deaminase: cdd (HER31_03625).
  Cytidine => Cytosine. Cytidine + H2O <=> Cytosine + D-Ribose (R02137, EC 3.2.2.8). Catalysed by pyrimidine-specific ribonucleoside hydrolase: rihA.
  dUMP => dUDP. ATP + dUMP <=> ADP + dUDP (R02098, EC 2.7.4.9). Catalysed by dTMP kinase: HER31_06515.
  dUMP => Deoxyuridine. dUMP + H2O <=> Deoxyuridine + Orthophosphate (R02102, EC 3.1.3.5, 3.1.3.89). Catalysed by 5'-nucleotidase: HER31_08645; 5'/3'-nucleotidase: surE; 5'-deoxynucleotidase: yfbR; 5'-nucleotidase / UDP-sugar diphosphatase: HER31_04125, HER31_09455.
  Deoxyuridine => dUMP. ATP + Deoxyuridine <=> ADP + dUMP (R02099, EC 2.7.1.21). Catalysed by thymidine kinase: HER31_11030.
  dCMP => Deoxycytidine. dCMP + H2O <=> Deoxycytidine + Orthophosphate (R01664, EC 3.1.3.5, 3.1.3.89). Catalysed by 5'-nucleotidase: HER31_08645; 5'/3'-nucleotidase: surE; 5'-deoxynucleotidase: yfbR; 5'-nucleotidase / UDP-sugar diphosphatase: HER31_04125, HER31_09455.
  dCMP <=> dCDP. ATP + dCMP <=> ADP + dCDP (R01665, EC 2.7.4.25). Catalysed by CMP/dCMP kinase: cmk.
  Deoxycytidine => Deoxyuridine. Deoxycytidine + H2O <=> Deoxyuridine + Ammonia (R02485, EC 3.5.4.5). Catalysed by cytidine deaminase: cdd.
  dCTP => dUTP. dCTP + H2O <=> dUTP + Ammonia (R02325, EC 3.5.4.13). Catalysed by dCTP deaminase: dcd (HER31_06500).
  dTMP => Thymidine. dTMP + H2O <=> Thymidine + Orthophosphate (R01569, EC 3.1.3.5, 3.1.3.89). Catalysed by 5'-nucleotidase: HER31_08645; 5'/3'-nucleotidase: surE; 5'-deoxynucleotidase: yfbR; 5'-nucleotidase / UDP-sugar diphosphatase: HER31_04125, HER31_09455.
  Thymidine => dTMP. ATP + Thymidine <=> ADP + dTMP (R01567, EC 2.7.1.21). Catalysed by thymidine kinase: HER31_11030.
  dTMP => Thymine. dTMP + H2O <=> Thymine + 2-Deoxy-D-ribose 1-phosphate (R12956, EC 3.2.2.10). Catalysed by pyrimidine/purine-5'-nucleotide nucleosidase: HER31_09175.
  Thymidine <=> Thymine. Thymidine + Orthophosphate <=> Thymine + 2-Deoxy-D-ribose 1-phosphate (R01570, EC 2.4.2.4). Catalysed by thymidine phosphorylase: deoA (HER31_03015).
  dTTP => dTMP. dTTP + H2O <=> dTMP + Diphosphate (R11323, EC 3.6.1.9, 3.6.1.-). Catalysed by nucleoside triphosphate diphosphatase: mazG (HER31_00730); nucleoside triphosphate pyrophosphatase: HER31_14000.
  Inosine <=> IMP. ATP + Inosine <=> ADP + IMP (R01131, EC 2.7.1.73). Catalysed by inosine kinase: HER31_09750.
  Adenosine <=> Adenine. Adenosine + Orthophosphate <=> Adenine + alpha-D-Ribose 1-phosphate (R01561, EC 2.4.2.1). Catalysed by purine-nucleoside phosphorylase: deoD; purine-nucleoside/S-methyl-5'-thioadenosine phosphorylase / adenosine deaminase: pgeF.
  Xanthine => Xanthosine 5'-phosphate. Xanthosine 5'-phosphate + Diphosphate <=> Xanthine + 5-Phospho-alpha-D-ribose 1-diphosphate (R02142, EC 2.4.2.8). Catalysed by hypoxanthine phosphoribosyltransferase: hpt.
  Xanthosine 5'-phosphate => Xanthosine. Xanthosine 5'-phosphate + H2O <=> Xanthosine + Orthophosphate (R02719, EC 3.1.3.5). Catalysed by 5'-nucleotidase: HER31_08645; 5'/3'-nucleotidase: surE; 5'-nucleotidase / UDP-sugar diphosphatase: HER31_04125, HER31_09455.
  Xanthosine <=> Xanthine. Xanthosine + Orthophosphate <=> Xanthine + alpha-D-Ribose 1-phosphate (R02297, EC 2.4.2.1). Catalysed by purine-nucleoside phosphorylase: deoD.
  ATP => AMP. ATP + H2O <=> AMP + Diphosphate (R00087, EC 3.6.1.9). Catalysed by nucleoside triphosphate diphosphatase: mazG.
  ATP => dATP. ATP + Formate <=> dATP + CO2 + H2O (R11634, EC 1.1.98.6). Catalysed by ribonucleoside-triphosphate reductase (formate): nrdD (HER31_06035).
  GTP => GMP. GTP + H2O <=> GMP + Diphosphate (R00426, EC 3.6.1.9). Catalysed by nucleoside triphosphate diphosphatase: mazG.
  GTP => dGTP. GTP + Formate <=> dGTP + CO2 + H2O (R11633, EC 1.1.98.6). Catalysed by ribonucleoside-triphosphate reductase (formate): nrdD.
  UTP => UMP. UTP + H2O <=> UMP + Diphosphate (R00662, EC 3.6.1.9, 3.6.1.-). Catalysed by nucleoside triphosphate diphosphatase: mazG; nucleoside triphosphate pyrophosphatase: HER31_14000; UTP pyrophosphatase: HER31_12990.
  UTP => dUTP. UTP + Formate <=> dUTP + CO2 + H2O (R11635, EC 1.1.98.6). Catalysed by ribonucleoside-triphosphate reductase (formate): nrdD.
  CTP => CMP. CTP + H2O <=> CMP + Diphosphate (R00515, EC 3.6.1.9, 3.6.1.-). Catalysed by nucleoside triphosphate diphosphatase: mazG; nucleoside triphosphate pyrophosphatase: HER31_14000.
  CTP => dCTP. CTP + Formate <=> dCTP + CO2 + H2O (R11636, EC 1.1.98.6). Catalysed by ribonucleoside-triphosphate reductase (formate): nrdD.
  Guanosine <=> GMP. ATP + Guanosine <=> ADP + GMP (R01228, EC 2.7.1.73). Catalysed by inosine kinase: HER31_09750.
  XTP => Xanthosine 5'-phosphate. XTP + H2O <=> Xanthosine 5'-phosphate + Diphosphate (R02720, EC 3.6.1.66). Catalysed by XTP/dITP diphosphohydrolase: rdgB (HER31_01670).
  dIDP <=> dITP. ATP + dIDP <=> ADP + dITP (R03530, EC 2.7.4.6). Catalysed by nucleoside-diphosphate kinase: ndk.
  dITP => 2'-Deoxyinosine 5'-phosphate. dITP + H2O <=> 2'-Deoxyinosine 5'-phosphate + Diphosphate (R03531, EC 3.6.1.66). Catalysed by XTP/dITP diphosphohydrolase: rdgB.
  2'-Deoxyinosine 5'-phosphate => Deoxyinosine. 2'-Deoxyinosine 5'-phosphate + H2O <=> Deoxyinosine + Orthophosphate (R12958, EC 3.1.3.5, 3.1.3.89). Catalysed by 5'-nucleotidase: HER31_08645; 5'/3'-nucleotidase: surE; 5'-deoxynucleotidase: yfbR; 5'-nucleotidase / UDP-sugar diphosphatase: HER31_04125, HER31_09455.
  Deoxyinosine <=> Hypoxanthine. Deoxyinosine + Orthophosphate <=> Hypoxanthine + 2-Deoxy-D-ribose 1-phosphate (R02748, EC 2.4.2.1). Catalysed by purine-nucleoside phosphorylase: deoD.
  XTP => XDP. XTP + H2O <=> XDP + Orthophosphate (R12589, EC 3.6.1.73). Catalysed by inosine/xanthosine triphosphatase: yjjX (HER31_13400).
  ITP => IDP. ITP + H2O <=> IDP + Orthophosphate (R00719, EC 3.6.1.73). Catalysed by inosine/xanthosine triphosphatase: yjjX.
  IDP <=> ITP. ATP + IDP <=> ADP + ITP (R00722, EC 2.7.4.6). Catalysed by nucleoside-diphosphate kinase: ndk.
  dAMP <=> dADP. ATP + dAMP <=> ADP + dADP (R01547, EC 2.7.4.3). Catalysed by adenylate kinase: adk.
  dAMP => Deoxyadenosine. dAMP + H2O <=> Deoxyadenosine + Orthophosphate (R02088, EC 3.1.3.5, 3.1.3.89). Catalysed by 5'-nucleotidase: HER31_08645; 5'/3'-nucleotidase: surE; 5'-deoxynucleotidase: yfbR; 5'-nucleotidase / UDP-sugar diphosphatase: HER31_04125, HER31_09455.
  Deoxyadenosine => Deoxyinosine. Deoxyadenosine + H2O <=> Deoxyinosine + Ammonia (R02556, EC 3.5.4.4). Catalysed by adenosine deaminase: add.
  Deoxyadenosine <=> Adenine. Deoxyadenosine + Orthophosphate <=> Adenine + 2-Deoxy-D-ribose 1-phosphate (R02557, EC 2.4.2.1). Catalysed by purine-nucleoside phosphorylase: deoD.

Name of this pathway: Nucleotide metabolism - Ferrimonas lipolytica
KEGG pathway fes01232
Class: Pathway map

[Modules complete in this genome]
  Adenine ribonucleotide biosynthesis, IMP => ADP,ATP (M00049)
  Guanine ribonucleotide biosynthesis, IMP => GDP,GTP (M00050)
  Pyrimidine ribonucleotide biosynthesis, UMP => UDP/UTP,CDP/CTP (M00052)
  Deoxyribonucleotide biosynthesis, ADP/GDP/CDP/UDP => dATP/dGTP/dCTP/dUTP (M00053)
  Pyrimidine deoxyribonucleotide biosynthesis, UDP => dTTP (M00938)
